# Cardiolipin Biosynthesis CL(20:3(11Z,14Z,17Z)/14:0/22:5(4Z,7Z,10Z,13Z,16Z)/16:1(9Z)) (SMP0672144)

Organism: Rattus norvegicus
Category: Metabolite Pathway / Metabolic
Propagated by homology from SMP022

## Summary
Cardiolipin (CL) is an important component of the inner mitochondrial membrane where it constitutes about 20% of the total lipid composition. It is essential for the optimal function of numerous enzymes that are involved in mitochondrial energy metabolism (Wikipedia). Cardiolipin biosynthesis occurs mainly in the mitochondria, but there also exists an alternative synthesis route for CDP-diacylglycerol that takes place in the endoplasmic reticulum. This second route may supplement this pathway. All membrane-localized enzymes are coloured dark green in the image. First, dihydroxyacetone phosphate (or glycerone phosphate) from glycolysis is used by the cytosolic enzyme glycerol-3-phosphate dehydrogenase [NAD(+)] to synthesize sn-glycerol 3-phosphate. Second, the mitochondrial outer membrane enzyme glycerol-3-phosphate acyltransferase esterifies an acyl-group to the sn-1 position of sn-glycerol 3-phosphate to form 1-acyl-sn-glycerol 3-phosphate (lysophosphatidic acid or LPA). Third, the enzyme 1-acyl-sn-glycerol-3-phosphate acyltransferase converts LPA into phosphatidic acid (PA or 1,2-diacyl-sn-glycerol 3-phosphate) by esterifying an acyl-group to the sn-2 position of the glycerol backbone. PA is then transferred to the inner mitochondrial membrane to continue cardiolipin synthesis. Fourth, magnesium-dependent phosphatidate cytidylyltransferase catalyzes the conversion of PA into CDP-diacylglycerol. Fifth, CDP-diacylglycerol--glycerol-3-phosphate 3-phosphatidyltransferase synthesizes phosphatidylglycerophosphate (PGP). Sixth, phosphatidylglycerophosphatase and protein-tyrosine phosphatase dephosphorylates PGP to form phosphatidylglycerol (PG). Last, cardiolipin synthase catalyzes the synthesis of cardiolipin by transferring a phosphatidyl group from a second CDP-diacylglycerol to PG. It requires a divalent metal cation cofactor.

## References
PMID 15057822, PMID 22673903, PMID 15489334, PMID 15632090